AGORA 1.03 Oribacterium sinus F0268: Nucleotide salvage pathway
Organism: Oribacterium sinus F0268
4 reactions and 3 genes.

- Adenine + 5-Phospho-alpha-D-ribose 1-diphosphate -> AMP + Diphosphate in the cytosol. Adenine Phosphoribosyltransferase (EC 2.4.2.7, 2.4.2.8), encoded by g.2530.peg.666.
- Guanine + 5-Phospho-alpha-D-ribose 1-diphosphate -> GMP + Diphosphate in the cytosol. Guanine Phosphoribosyltransferase (EC 2.4.2.22, 2.4.2.7, 2.4.2.8), encoded by g.2530.peg.2099.
- Hypoxanthine + 5-Phospho-alpha-D-ribose 1-diphosphate -> IMP + Diphosphate in the cytosol. Hypoxanthine Phosphoribosyltransferase (Hypoxanthine) (EC 2.4.2.8), encoded by g.2530.peg.2099.
- 5-Phospho-alpha-D-ribose 1-diphosphate + uracil -> Diphosphate + UMP in the cytosol. uracil phosphoribosyltransferase (EC 2.4.2.9), encoded by g.2530.peg.1583 and unknown gene.

Genes: g.2530.peg.666, g.2530.peg.2099, g.2530.peg.1583